AGORA2 Enterococcus faecalis TX2134: Reactions with no subsystem
Organism: Enterococcus faecalis TX2134
10 reactions and 14 genes.

1. ATP synthase (four protons for one ATP), EC 3.6.3.14
   ADP [cytosol] + 4 H+ [extracellular space] + phosphate [cytosol] => ATP [cytosol] + H2O [cytosol] + 3 H+ [cytosol]
   Genes: 749518.3.peg.2295 and 749518.3.peg.2296 and 749518.3.peg.2297 and 749518.3.peg.2298 and 749518.3.peg.2299 and 749518.3.peg.2300 and 749518.3.peg.2301 and 749518.3.peg.2302
   MetaNetX MNXR81785

2. cytochrome oxidase bd (ubiquinol-8: 2 protons), EC 1.10.3.14
   2 H+ [cytosol] + 0.5 O2 [cytosol] + Ubiquinol-8 [cytosol] => H2O [cytosol] + 2 H+ [extracellular space] + Ubiquinone-8 [cytosol]
   Genes: 749518.3.1491_19.peg or 749518.3.1492.peg
   MetaNetX MNXR55178

3. hydrogenase (ubiquinone-8: 2 protons), EC 1.12.99.6
   Hydrogen [cytosol] + 2 H+ [cytosol] + Ubiquinone-8 [cytosol] => 2 H+ [extracellular space] + Ubiquinol-8 [cytosol]
   Genes: 749518.3.peg.1492
   MetaNetX MNXR69266

4. NADH dehydrogenase (ubiquinone-8 ), EC 1.6.5.3
   H+ + NADH + Ubiquinone-8 => NAD+ + Ubiquinol-8  (cytosol)
   Genes: 749518.3.peg.1136 or 749518.3.peg.1486 or 749518.3.peg.744
   MetaNetX MNXR83430

5. biomass525
   0.0078094 acyl carrier protein + 0.092476 Peptidoglycan polymer (n subunits) + 0.50006 L-alanine + 0.0078094 S-Adenosyl-L-methionine + 0.28827 L-arginine + 0.23468 L-asparagine + 0.23468 L-aspartate + 40.1701 ATP + 0.0078094 calcium(2+) + 0.0078094 Chloride + 0.0078094 CoA + 0.0078094 Co2+ + 0.12988 CTP + 0.0078094 Cu2+ + 0.08898 L-cysteine + 0.011747 dATP + 0.011747 dCTP + 0.011747 dGTP + DNA replication + 0.011747 dTTP + 0.0078094 FAD + 0.0078094 Fe2+ + 0.0078094 Fe3+ + 0.25601 L-glutamine + 0.25601 L-glutamate + 0.5958 Glycine + 0.001806 glycerol teichoic acid (n=45), linked, unsubstituted + 0.001806 glycerol teichoic acid (n=45), linked, D-ala substituted + 0.001806 glycerol teichoic acid (n=45), linked, glucose substituted + 0.2091 GTP + 34.7965 H2O + 0.092623 L-histidine + 0.28255 L-isoleucine + 0.0078094 potassium + 0.43866 L-leucine + 0.33355 L-lysine + 0.14934 L-methionine + 0.0078094 magnesium + 0.0078094 Mn2+ + 0.0078094 NAD+ + 0.0078094 NADP+ + 0.18056 L-phenylalanine + 0.21543 L-proline + Protein biosynthesis + 0.0078094 Pyridoxal 5-phosphate + 0.0078094 Riboflavin + RNA transcription + 0.2097 L-serine + 0.0078094 sulfate + 0.001885 minor teichoic acid (acetylgalactosamine glucose phosphate, n=30) + 0.24665 L-threonine + 0.055157 L-tryptophan + 0.13425 L-tyrosine + 0.092476 Undecaprenyl diphosphate + 0.001806 UDP-D-glucuronate + 0.14027 UTP + 0.4116 L-valine + 0.0078094 Zinc => 0.092476 Peptidoglycan polymer (n-1 subunits) + 40 ADP + 0.0078094 apoprotein + Produced biomass + 40 H+ + 39.9922 phosphate + 0.6024 Diphosphate  (cytosol)

6. cytochrome oxidase bd (menaquinol-8: 2 protons), EC 1.10.3.12
   2 H+ [cytosol] + Menaquinol 8 [cytosol] + 0.5 O2 [cytosol] => H2O [cytosol] + 2 H+ [extracellular space] + Menaquinone 8 [cytosol]
   Genes: 749518.3.1491_19.peg or 749518.3.1492.peg
   MetaNetX MNXR68616

7. NADH dehydrogenase (menaquinone-8 & 0 protons), EC 1.6.5.3
   H+ + Menaquinone 8 + NADH => Menaquinol 8 + NAD+  (cytosol)
   Genes: 749518.3.peg.1136 or 749518.3.peg.1486 or 749518.3.peg.744
   MetaNetX MNXR83428

8. Trimethylamine N-oxide reductase (menaquinol 8), EC 1.6.6.9
   H+ + Menaquinol 8 + Trimethylamine N-oxide => H2O + Menaquinone 8 + trimethylamine  (cytosol)
   MetaNetX MNXR26708

9. NADH dehydrogenase (demethylmenaquinone-8 & 0 protons), EC 1.6.5.3
   2-Demethylmenaquinone 8 + H+ + NADH => 2-Demethylmenaquinol 8 + NAD+  (cytosol)
   Genes: 749518.3.peg.1136 or 749518.3.peg.1486 or 749518.3.peg.744
   MetaNetX MNXR26765

10. Trimethylamine N-oxide reductase (demethylmenaquinol 8), EC 1.6.6.9
   2-Demethylmenaquinol 8 + H+ + Trimethylamine N-oxide => 2-Demethylmenaquinone 8 + H2O + trimethylamine  (cytosol)
   MetaNetX MNXR26771

Genes: 749518.3.peg.2295, 749518.3.peg.2296, 749518.3.peg.2297, 749518.3.peg.2298, 749518.3.peg.2299, 749518.3.peg.2300, 749518.3.peg.2301, 749518.3.peg.2302, 749518.3.1491_19.peg, 749518.3.1492.peg, 749518.3.peg.1492, 749518.3.peg.1136, 749518.3.peg.1486, 749518.3.peg.744